One subsystem of 2702.164 (emmamglass/Gardnerella_Pangenome), a genome-scale metabolic model of Gardnerella vaginalis: 38 reactions and 53 genes.
The model file names no subsystems; reactions are grouped by the subsystem or pathway that their identifiers have in BiGG, VMH, KEGG or MetaCyc, so a group may be only a fragment of its pathway.
Identifiers like gvg:HMPREF0421_20757 are KEGG genes, often of other species, which seem to stand in for this genome's matching genes.

1. CARBPSYN-RXN, EC 6.3.5.5
   H2CO3 + H2O + 2 ATP + L-Glutamine → Carbamoylphosphate + 2 ADP + Phosphate + L-Glutamate + 2 H+  (cytosol)
   Genes: haxi:HAALTHF_04080n or gvg:HMPREF0421_20757 or gvg:HMPREF0421_20758

2. ASPCARBTRANS-RXN, EC 2.1.3.2
   L-Aspartate + Carbamoylphosphate → Phosphate + H+ + N-Carbamoyl-L-aspartate  (cytosol)
   Genes: gvg:HMPREF0421_20748

3. Dihydroorotase, EC 3.5.2.3
   N-Carbamoyl-L-aspartate + H+ ⇌ S-Dihydroorotate + H2O  (cytosol)
   Genes: gvg:HMPREF0421_20749

4. (S)-Dihydroorotate:Nad+ Oxidoreductase, EC 1.3.1.14, 1.3.3.2
   NAD + S-Dihydroorotate ⇌ NADH + H+ + Orotate  (cytosol)
   Genes: gvg:HMPREF0421_20752 or tsu:Tresu_2513

5. OPRT, EC 2.4.2.10
   Orotidylic acid + PPi + H+ ⇌ Orotate + PRPP  (cytosol)
   Genes: gva:HMPREF0424_0921 or bla:BLA_0674

6. UMP diphosphorylase, EC 2.4.2.9
   Uracil + PRPP → PPi + H+ + UMP  (cytosol)
   Genes: gvg:HMPREF0421_20089

7. Rxnqt-4150, EC 3.1.3.5
   UMP + H2O → Uridine + Phosphate  (cytosol)
   Genes: bih:BIP78_1623

8. Uridine:Phosphate Alpha-D-Ribosyltransferase, EC 2.4.2.2, 2.4.2.3
   Phosphate + Uridine ⇌ Uracil + Ribose 1-phosphate  (cytosol)
   Genes: psyt:DSAG12_03462

9. deoxyuridine:orthophosphate 2-deoxy-D-ribosyltransferase, EC 2.4.2.1, 2.4.2.23, 2.4.2.3
   Phosphate + Deoxyuridine ⇌ deoxyribose-1-phosphate + Uracil  (cytosol)
   Genes: psyt:DSAG12_03462

10. Ump Kinase, EC 2.7.4.14, 2.7.4.22, 2.7.4.4
   ATP + H+ + UMP ⇌ ADP + UDP  (cytosol)
   Genes: gvg:HMPREF0421_20809 or oek:FFI11_013145

11. (S)-dihydroorotate:quinone oxidoreductase, EC 1.3.5.2
   Chinone + S-Dihydroorotate ⇌ Quinol + Orotate  (cytosol)
   Genes: gvh:HMPREF9231_1161

12. Deoxycytidine Triphosphate:Dna Deoxynucleotidyltransferase (Dna-Directed), EC 2.7.7.7
   PPi → dCTP  (cytosol)
   Genes: sti:Sthe_0940 or gvg:HMPREF0421_21184 or gvh:HMPREF9231_0826 or stek:AXG53_12625 or hho:HydHO_0530 or lsj:LSJ_0813c or gvh:HMPREF9231_0002 or gvg:HMPREF0421_20519 or sphd:HY78_02190 or gvg:HMPREF0421_20270 or gvh:HMPREF9231_0991 or acg:AWM71_02820 or gvg:HMPREF0421_20044

13. Dctp Deaminase, EC 3.5.4.13
   H2O + H+ + dCTP ⇌ NH3 + dUTP  (cytosol)
   Genes: gvh:HMPREF9231_0072

14. Dutp Pyrophosphatase, EC 3.6.1.19, 3.6.1.23
   dUTP + H2O → PPi + 2 H+ + dUMP  (cytosol)
   Genes: gvg:HMPREF0421_20624 or cst:CLOST_0588 or gvh:HMPREF9231_1158

15. 5'-Nucleotidase (Dump), EC 3.1.3.5
   dUMP + H2O → Deoxyuridine + Phosphate  (cytosol)
   Genes: bih:BIP78_1623

16. ATP:dUMP phosphotransferase, EC 2.7.4.4, 2.7.4.9
   ATP + H+ + dUMP ⇌ dUDP + ADP  (cytosol)
   Genes: gvh:HMPREF9231_1283

17. 2'-Deoxyuridine 5'-diphosphate:oxidized-thioredoxin, EC 1.17.4.1
   UDP + trdrd ⇌ H2O + dUDP + trdox  (cytosol)
   Genes: jpo:G7058_09485 or gvh:HMPREF9231_0189 or gva:HMPREF0424_0176 or mev:Metev_0772

18. Thioredoxin Reductase (Nadph), EC 1.6.4.5, 1.8.1.9
   NADPH + H+ + trdox ⇌ NADP + trdrd  (cytosol)
   Genes: cmr:Cycma_1744 or gvg:HMPREF0421_20118 or tsm:ASU32_13775 or psyh:D0S48_18060

19. 2'-Deoxycytidine diphosphate:oxidized-thioredoxin 2'-oxidoreductase, EC 1.17.4.1
   CDP + trdrd ⇌ dCDP + H2O + trdox  (cytosol)
   Genes: jpo:G7058_09485 or gvh:HMPREF9231_0189 or gva:HMPREF0424_0176 or mev:Metev_0772

20. Cytidylate Kinase, EC 2.7.4.14, 2.7.4.25
   ATP + H+ + dCMP ⇌ ADP + dCDP  (cytosol)
   Genes: oek:FFI11_013145

21. 5,10-Methylenetetrahydrofolate:dUMP C-methyltransferase, EC 2.1.1.45
   5-10-Methylenetetrahydrofolate + dUMP → dTMP + Dihydrofolate  (cytosol)
   Genes: gvg:HMPREF0421_20547

22. 5'-nucleotidase (dTMP), EC 3.1.3.35, 3.1.3.5
   dTMP + H2O → Thymidine + Phosphate  (cytosol)
   Genes: bih:BIP78_1623

23. Thymidylate Kinase, EC 2.7.4.12, 2.7.4.13, 2.7.4.9
   ATP + H+ + dTMP ⇌ dTDP + ADP  (cytosol)
   Genes: gvh:HMPREF9231_1283

24. Deoxythymidine Triphosphate:Dna Deoxynucleotidyltransferase (Dna-Directed), EC 2.7.7.7
   PPi → TTP  (cytosol)
   Genes: sti:Sthe_0940 or gvg:HMPREF0421_21184 or gvh:HMPREF9231_0826 or stek:AXG53_12625 or hho:HydHO_0530 or lsj:LSJ_0813c or gvh:HMPREF9231_0002 or gvg:HMPREF0421_20519 or sphd:HY78_02190 or gvg:HMPREF0421_20270 or gvh:HMPREF9231_0991 or acg:AWM71_02820 or gvg:HMPREF0421_20044

25. 5'-Nucleotidase (Dcmp), EC 3.1.3.-, 3.1.3.5
   dCMP + H2O → Deoxycytidine + Phosphate  (cytosol)
   Genes: bih:BIP78_1623

26. Cytidine-5'-Monophosphate Phosphohydrolase, EC 3.1.3.5, 3.1.3.91
   CMP + H2O → Cytidine + Phosphate  (cytosol)
   Genes: bih:BIP78_1623

27. Cytidine-5'-Monophosphate Phosphoribohydrolase, EC 3.2.2.10
   H2O + CMP ⇌ Cytosine + alpha-D-Ribose 5-phosphate  (cytosol)
   Genes: prag:EKN56_03970

28. P1,P4-Bis(5'-Uridyl)-Tetraphosphate Uridylohydrolase, EC 3.6.1.17
   UppppU + H2O → UTP + H+ + UMP  (cytosol)
   Genes: pas:Pars_2202

29. CTP aminohydrolase, EC 3.5.4.13
   H2O + CTP + H+ ⇌ NH3 + UTP  (cytosol)
   Genes: gvh:HMPREF9231_0072

30. CTP synthase, EC 6.3.4.2
   H2O + ATP + L-Glutamine + UTP → ADP + Phosphate + L-Glutamate + CTP + 2 H+  (cytosol)
   Genes: gvg:HMPREF0421_21084

31. Utp:Ammonia Ligase (Adp-Forming), EC 6.3.4.2
   ATP + NH3 + UTP → ADP + Phosphate + CTP + 2 H+  (cytosol)
   Genes: gvg:HMPREF0421_21084

32. UTP:RNA uridylyltransferase, EC 2.7.7.48, 2.7.7.52, 2.7.7.6
   PPi → UTP  (cytosol)
   Genes: gvg:HMPREF0421_21208 or gvg:HMPREF0421_21258 or gvh:HMPREF9231_0803 or gvg:HMPREF0421_21209

33. Ctp:Rna Cytidylyltransferase (Dna-Directed), EC 2.7.7.48, 2.7.7.6
   PPi → CTP  (cytosol)
   Genes: gvg:HMPREF0421_21208 or gvg:HMPREF0421_21258 or gvh:HMPREF9231_0803 or gvg:HMPREF0421_21209

34. ATP:pseudouridine 5'-phosphotransferase, EC 2.7.1.83
   Pseudouridine + ATP ⇌ Pseudouridine 5'-phosphate + ADP + H+  (cytosol)
   Genes: gvg:HMPREF0421_21148

35. ODCase, EC 4.1.1.23
   H+ + Orotidylic acid → CO2 + UMP  (cytosol)
   Genes: gvg:HMPREF0421_20750 or gvg:HMPREF0421_20759

36. Polyribonucleotide:Phosphate Uridylyltransferase, EC 2.7.7.8
   Phosphate → UDP  (cytosol)
   Genes: gvg:HMPREF0421_20335

37. Polyribonucleotide:Phosphate Cytidylyltransferase, EC 2.7.7.8
   Phosphate → CDP  (cytosol)
   Genes: gvg:HMPREF0421_20335

38. Cytidylate Kinase, EC 2.7.4.14, 2.7.4.25
   ATP + CMP + H+ ⇌ ADP + CDP  (cytosol)
   Genes: oek:FFI11_013145

Genes: haxi:HAALTHF_04080n, gvg:HMPREF0421_20757, gvg:HMPREF0421_20758, sti:Sthe_0940, gvg:HMPREF0421_21184, gvh:HMPREF9231_0826, stek:AXG53_12625, hho:HydHO_0530, lsj:LSJ_0813c, gvh:HMPREF9231_0002, gvg:HMPREF0421_20519, sphd:HY78_02190, gvg:HMPREF0421_20270, gvh:HMPREF9231_0991, acg:AWM71_02820, gvg:HMPREF0421_20044, bih:BIP78_1623, cmr:Cycma_1744, gvg:HMPREF0421_20118, tsm:ASU32_13775, psyh:D0S48_18060, gvg:HMPREF0421_20624, cst:CLOST_0588, gvh:HMPREF9231_1158, gvh:HMPREF9231_1283, prag:EKN56_03970, jpo:G7058_09485, gvh:HMPREF9231_0189, gva:HMPREF0424_0176, mev:Metev_0772, gva:HMPREF0424_0921, bla:BLA_0674, gvg:HMPREF0421_20749, pas:Pars_2202, gvg:HMPREF0421_21208, gvg:HMPREF0421_21258, gvh:HMPREF9231_0803, gvg:HMPREF0421_21209, gvg:HMPREF0421_20752, tsu:Tresu_2513, gvg:HMPREF0421_20089, gvg:HMPREF0421_20748, psyt:DSAG12_03462, gvh:HMPREF9231_0072, gvg:HMPREF0421_20809, oek:FFI11_013145, gvg:HMPREF0421_21148, gvg:HMPREF0421_20547, gvg:HMPREF0421_21084, gvg:HMPREF0421_20750, gvg:HMPREF0421_20759, gvh:HMPREF9231_1161, gvg:HMPREF0421_20335

Subsystem: Pyrimidine metabolism